A KEGG organism pathway
Organism: Dehalococcoides mccartyi DCMB5 (Prokaryotes > Bacteria > Chloroflexota > Dehalococcoides) (part 1 of 3)
Derived from the reference map by orthology, which does not show that the pathway is active here.

[Reaction sequence 1]
(1) Pyruvate <=> (S)-2-Acetolactate. (S)-2-Acetolactate + CO2 <=> 2 Pyruvate (R00226, EC 2.2.1.6). Catalysed by acetolactate synthase I/II/III large subunit: ilvB (dcmb_800); acetolactate synthase I/III small subunit: ilvH (dcmb_799).
(2) (S)-2-Acetolactate <=> 3-Hydroxy-3-methyl-2-oxobutanoic acid (R05071, EC 1.1.1.86). Catalysed by ketol-acid reductoisomerase: ilvC (dcmb_798).
(3) 3-Hydroxy-3-methyl-2-oxobutanoic acid => (R)-2,3-Dihydroxy-3-methylbutanoate. (R)-2,3-Dihydroxy-3-methylbutanoate + NADP+ <=> 3-Hydroxy-3-methyl-2-oxobutanoic acid + NADPH + H+ (R04440, EC 1.1.1.86). Catalysed by ketol-acid reductoisomerase: ilvC.
Alternative to steps 2-3: (S)-2-Acetolactate => (R)-2,3-Dihydroxy-3-methylbutanoate. (R)-2,3-Dihydroxy-3-methylbutanoate + NADP+ <=> (S)-2-Acetolactate + NADPH + H+ (R04439, EC 1.1.1.86). Catalysed by ketol-acid reductoisomerase: ilvC.
(4) (R)-2,3-Dihydroxy-3-methylbutanoate <=> 3-Methyl-2-oxobutanoic acid. (R)-2,3-Dihydroxy-3-methylbutanoate <=> 3-Methyl-2-oxobutanoic acid + H2O (R04441, EC 4.2.1.9). Catalysed by dihydroxy-acid dehydratase: ilvD (dcmb_801).
(5) 3-Methyl-2-oxobutanoic acid <=> L-Valine. L-Valine + 2-Oxoglutarate <=> 3-Methyl-2-oxobutanoic acid + L-Glutamate (R01214, EC 2.6.1.42). Catalysed by branched-chain amino acid aminotransferase: dcmb_9.
(6) New starting compound: 2-Oxobutanoate <=> (S)-2-Aceto-2-hydroxybutanoate. Pyruvate + 2-Oxobutanoate <=> (S)-2-Aceto-2-hydroxybutanoate + CO2 (R08648, EC 2.2.1.6). Catalysed by acetolactate synthase I/II/III large subunit: ilvB; acetolactate synthase I/III small subunit: ilvH.
(7) (S)-2-Aceto-2-hydroxybutanoate <=> (R)-3-Hydroxy-3-methyl-2-oxopentanoate (R05069, EC 1.1.1.86). Catalysed by ketol-acid reductoisomerase: ilvC.
(8) (R)-3-Hydroxy-3-methyl-2-oxopentanoate => (R)-2,3-Dihydroxy-3-methylpentanoate. (R)-2,3-Dihydroxy-3-methylpentanoate + NADP+ <=> (R)-3-Hydroxy-3-methyl-2-oxopentanoate + NADPH + H+ (R05068, EC 1.1.1.86). Catalysed by ketol-acid reductoisomerase: ilvC.
(9) (R)-2,3-Dihydroxy-3-methylpentanoate <=> (S)-3-Methyl-2-oxopentanoic acid. (R)-2,3-Dihydroxy-3-methylpentanoate <=> (S)-3-Methyl-2-oxopentanoic acid + H2O (R05070, EC 4.2.1.9). Catalysed by dihydroxy-acid dehydratase: ilvD.
(10) (S)-3-Methyl-2-oxopentanoic acid <=> L-Isoleucine. L-Isoleucine + 2-Oxoglutarate <=> (S)-3-Methyl-2-oxopentanoic acid + L-Glutamate (R02199, EC 2.6.1.42). Catalysed by branched-chain amino acid aminotransferase: dcmb_9.

[Reaction sequence 2]
(1) Cob(II)yrinate a,c diamide <=> Adenosyl cobyrinate a,c diamide. 2 ATP + 2 Cob(II)yrinate a,c diamide + [Reduced NADPH---hemoprotein reductase] <=> 2 Triphosphate + 2 Adenosyl cobyrinate a,c diamide + [Oxidized NADPH---hemoprotein reductase] (R12184, EC 2.5.1.17). Catalysed by cob(I)alamin adenosyltransferase: cobA2 (dcmb_1024), cobA3 (dcmb_1086), cobA1 (dcmb_250).
(2) Adenosyl cobyrinate a,c diamide <=> Adenosyl cobyrinate hexaamide. Adenosyl cobyrinate a,c diamide + 4 L-Glutamine + 4 ATP + 4 H2O <=> Adenosyl cobyrinate hexaamide + 4 L-Glutamate + 4 Orthophosphate + 4 ADP (R05225, EC 6.3.5.10). Catalysed by adenosylcobyric acid synthase: cobQ (dcmb_870).
(3) Adenosyl cobyrinate hexaamide <=> Adenosyl cobinamide. ATP + Adenosyl cobyrinate hexaamide + (R)-1-Aminopropan-2-ol <=> ADP + Orthophosphate + Adenosyl cobinamide (R07302, EC 6.3.1.10). Catalysed by adenosylcobinamide-phosphate synthase: cbiB2 (dcmb_1023), dcmb_251, cbiB1 (dcmb_657).
(4) Adenosyl cobinamide <=> Adenosyl cobinamide phosphate. Adenosyl cobinamide + ATP <=> Adenosyl cobinamide phosphate + ADP (R05221, EC 2.7.1.156). Catalysed by adenosylcobinamide kinase / adenosylcobinamide-phosphate guanylyltransferase: cobU (dcmb_662). Alternatively: Adenosyl cobinamide + GTP <=> Adenosyl cobinamide phosphate + GDP (R06558, EC 2.7.1.156). Catalysed by adenosylcobinamide kinase / adenosylcobinamide-phosphate guanylyltransferase: cobU.
Alternative to steps 3-4: Adenosyl cobyrinate hexaamide <=> Adenosyl cobinamide phosphate. Adenosyl cobyrinate hexaamide + D-1-Aminopropan-2-ol O-phosphate + ATP <=> Adenosyl cobinamide phosphate + ADP + Orthophosphate (R06529, EC 6.3.1.10). Catalysed by adenosylcobinamide-phosphate synthase: cbiB2, dcmb_251, cbiB1.
(5) Adenosyl cobinamide phosphate <=> Adenosine-GDP-cobinamide. Adenosyl cobinamide phosphate + GTP <=> Adenosine-GDP-cobinamide + Diphosphate (R05222, EC 2.7.7.62). Catalysed by adenosylcobinamide kinase / adenosylcobinamide-phosphate guanylyltransferase: cobU.
(6) New starting compound: Dimethylbenzimidazole <=> N1-(5-Phospho-alpha-D-ribosyl)-5,6-dimethylbenzimidazole. Nicotinate D-ribonucleotide + Dimethylbenzimidazole <=> Nicotinate + N1-(5-Phospho-alpha-D-ribosyl)-5,6-dimethylbenzimidazole + H+ (R04148, EC 2.4.2.21). Catalysed by nicotinate-nucleotide--dimethylbenzimidazole phosphoribosyltransferase: cobT (dcmb_659).
(7) N1-(5-Phospho-alpha-D-ribosyl)-5,6-dimethylbenzimidazole <=> alpha-Ribazole. N1-(5-Phospho-alpha-D-ribosyl)-5,6-dimethylbenzimidazole + H2O <=> alpha-Ribazole + Orthophosphate (R04594, EC 3.1.3.73). Catalysed by alpha-ribazole phosphatase: cobC (dcmb_661).
(8) Adenosine-GDP-cobinamide + alpha-Ribazole <=> Cobamide coenzyme. Cobamide coenzyme + GMP <=> Adenosine-GDP-cobinamide + alpha-Ribazole (R05223, EC 2.7.8.26). Catalysed by adenosylcobinamide-GDP ribazoletransferase: cobS (dcmb_660).

[Reaction sequence 3]
(1) L-Aspartate <=> 4-Phospho-L-aspartate. ATP + L-Aspartate <=> ADP + 4-Phospho-L-aspartate (R00480, EC 2.7.2.4). Catalysed by aspartate kinase: metL (dcmb_1519).
(2) 4-Phospho-L-aspartate <=> L-Aspartate 4-semialdehyde. L-Aspartate 4-semialdehyde + Orthophosphate + NADP+ <=> 4-Phospho-L-aspartate + NADPH + H+ (R02291, EC 1.2.1.11). Catalysed by aspartate-semialdehyde dehydrogenase: asd (dcmb_907).
(3) L-Aspartate 4-semialdehyde <=> (2S,4S)-4-Hydroxy-2,3,4,5-tetrahydrodipicolinate. L-Aspartate 4-semialdehyde + Pyruvate <=> (2S,4S)-4-Hydroxy-2,3,4,5-tetrahydrodipicolinate + H2O (R10147, EC 4.3.3.7). Catalysed by 4-hydroxy-tetrahydrodipicolinate synthase: dapA (dcmb_908).
(4) (2S,4S)-4-Hydroxy-2,3,4,5-tetrahydrodipicolinate <=> 2,3,4,5-Tetrahydrodipicolinate. 2,3,4,5-Tetrahydrodipicolinate + NAD+ + H2O <=> (2S,4S)-4-Hydroxy-2,3,4,5-tetrahydrodipicolinate + NADH + H+ (R04198, EC 1.17.1.8). Catalysed by 4-hydroxy-tetrahydrodipicolinate reductase: dapB (dcmb_906). Alternatively: 2,3,4,5-Tetrahydrodipicolinate + NADP+ + H2O <=> (2S,4S)-4-Hydroxy-2,3,4,5-tetrahydrodipicolinate + NADPH + H+ (R04199, EC 1.17.1.8). Catalysed by 4-hydroxy-tetrahydrodipicolinate reductase: dapB.
(5) 2,3,4,5-Tetrahydrodipicolinate <=> LL-2,6-Diaminoheptanedioate. LL-2,6-Diaminoheptanedioate + 2-Oxoglutarate <=> 2,3,4,5-Tetrahydrodipicolinate + L-Glutamate + H2O (R07613, EC 2.6.1.83). Catalysed by LL-diaminopimelate aminotransferase: dcmb_707.
(6) LL-2,6-Diaminoheptanedioate <=> meso-2,6-Diaminoheptanedioate (R02735, EC 5.1.1.7). Catalysed by diaminopimelate epimerase: dapF (dcmb_708).
(7) meso-2,6-Diaminoheptanedioate <=> L-Lysine. meso-2,6-Diaminoheptanedioate <=> L-Lysine + CO2 (R00451, EC 4.1.1.20). Catalysed by diaminopimelate decarboxylase: lysA (dcmb_543).

[Reaction sequence 4]
(1) Chorismate <=> Anthranilate. Chorismate + Ammonia <=> Anthranilate + Pyruvate + H2O (R00985, EC 4.1.3.27). Catalysed by anthranilate synthase component I: trpE (dcmb_1330); anthranilate synthase component II: trpG (dcmb_1331). Alternatively: Chorismate + L-Glutamine <=> Anthranilate + Pyruvate + L-Glutamate (R00986, EC 4.1.3.27). Catalysed by anthranilate synthase component I: trpE; anthranilate synthase component II: trpG.
(2) Anthranilate <=> N-(5-Phospho-D-ribosyl)anthranilate. N-(5-Phospho-D-ribosyl)anthranilate + Diphosphate <=> Anthranilate + 5-Phospho-alpha-D-ribose 1-diphosphate (R01073, EC 2.4.2.18). Catalysed by anthranilate phosphoribosyltransferase: trpD2 (dcmb_1332), trpD (dcmb_148).
(3) N-(5-Phospho-D-ribosyl)anthranilate <=> 1-(2-Carboxyphenylamino)-1-deoxy-D-ribulose 5-phosphate (R03509, EC 5.3.1.24). Catalysed by phosphoribosylanthranilate isomerase: trpF (dcmb_1334).
(4) 1-(2-Carboxyphenylamino)-1-deoxy-D-ribulose 5-phosphate <=> Indoleglycerol phosphate. 1-(2-Carboxyphenylamino)-1-deoxy-D-ribulose 5-phosphate <=> Indoleglycerol phosphate + CO2 + H2O (R03508, EC 4.1.1.48). Catalysed by indole-3-glycerol phosphate synthase: trpC (dcmb_1333).
(5) Indoleglycerol phosphate <=> L-Tryptophan. L-Serine + Indoleglycerol phosphate <=> L-Tryptophan + D-Glyceraldehyde 3-phosphate + H2O (R02722, EC 4.2.1.20). Catalysed by tryptophan synthase alpha chain: trpA (dcmb_1337); tryptophan synthase beta chain: trpB (dcmb_1336); tryptophan synthase beta chain: dcmb_971.

[Reaction sequence 5]
(1) L-Glutamate <=> N-Acetyl-L-glutamate. Acetyl-CoA + L-Glutamate <=> CoA + N-Acetyl-L-glutamate (R00259, EC 2.3.1.1). Catalysed by amino-acid N-acetyltransferase: dcmb_468; glutamate N-acetyltransferase / amino-acid N-acetyltransferase: argJ (dcmb_1115).
(2) N-Acetyl-L-glutamate <=> N-Acetyl-L-glutamate 5-phosphate. ATP + N-Acetyl-L-glutamate <=> ADP + N-Acetyl-L-glutamate 5-phosphate (R02649, EC 2.7.2.8). Catalysed by acetylglutamate kinase: argB (dcmb_1116).
(3) N-Acetyl-L-glutamate 5-phosphate <=> N-Acetyl-L-glutamate 5-semialdehyde. N-Acetyl-L-glutamate 5-semialdehyde + Orthophosphate + NADP+ <=> N-Acetyl-L-glutamate 5-phosphate + NADPH + H+ (R03443, EC 1.2.1.38). Catalysed by N-acetyl-gamma-glutamyl-phosphate reductase: argC (dcmb_1512).
(4) N-Acetyl-L-glutamate 5-semialdehyde <=> N-Acetylornithine. N-Acetylornithine + 2-Oxoglutarate <=> N-Acetyl-L-glutamate 5-semialdehyde + L-Glutamate (R02283, EC 2.6.1.11). Catalysed by acetylornithine/N-succinyldiaminopimelate aminotransferase: argD (dcmb_1117).
(5) N-Acetylornithine <=> L-Ornithine. N-Acetylornithine + L-Glutamate <=> L-Ornithine + N-Acetyl-L-glutamate (R02282, EC 2.3.1.35). Catalysed by glutamate N-acetyltransferase / amino-acid N-acetyltransferase: argJ.

[Reaction sequence 6]
(1) IMP <=> Xanthosine 5'-phosphate. IMP + NAD+ + H2O <=> Xanthosine 5'-phosphate + NADH + H+ (R01130, EC 1.1.1.205). Catalysed by IMP dehydrogenase: dcmb_398.
(2) Xanthosine 5'-phosphate <=> GMP. ATP + Xanthosine 5'-phosphate + Ammonia <=> AMP + Diphosphate + GMP (R01230, EC 6.3.5.2). Catalysed by GMP synthase (glutamine-hydrolysing): guaA (dcmb_803). Alternatively: ATP + Xanthosine 5'-phosphate + L-Glutamine + H2O <=> AMP + Diphosphate + GMP + L-Glutamate (R01231, EC 6.3.5.2). Catalysed by GMP synthase (glutamine-hydrolysing): guaA.
(3) GMP <=> GDP. ATP + GMP <=> ADP + GDP (R00332, EC 2.7.4.8). Catalysed by guanylate kinase: gmk (dcmb_34).
(4) GDP <=> GTP. ATP + GDP <=> ADP + GTP (R00330, EC 2.7.4.6). Catalysed by nucleoside-diphosphate kinase: ndk (dcmb_406).

[Reaction sequence 7]
(1) UMP <=> UDP. ATP + UMP <=> ADP + UDP (R00158, EC 2.7.4.22). Catalysed by uridylate kinase: pyrH (dcmb_389).
(2) UDP <=> UTP. ATP + UDP <=> ADP + UTP (R00156, EC 2.7.4.6). Catalysed by nucleoside-diphosphate kinase: ndk.
(3) UTP <=> CTP. ATP + UTP + Ammonia <=> ADP + Orthophosphate + CTP (R00571, EC 6.3.4.2). Catalysed by CTP synthase: pyrG (dcmb_1268). Alternatively: ATP + UTP + L-Glutamine + H2O <=> ADP + Orthophosphate + CTP + L-Glutamate (R00573, EC 6.3.4.2). Catalysed by CTP synthase: pyrG.
(4) CTP <=> CDP. ATP + CDP <=> ADP + CTP (R00570, EC 2.7.4.6). Catalysed by nucleoside-diphosphate kinase: ndk.

[Reaction sequence 8]
(1) L-Aspartate <=> Iminoaspartate. L-Aspartate + Oxygen <=> Iminoaspartate + Hydrogen peroxide (R00481, EC 1.4.3.16). Catalysed by L-aspartate oxidase: nadB (dcmb_1241).
(2) Iminoaspartate <=> Quinolinate. Quinolinate + 2 H2O + Orthophosphate <=> Iminoaspartate + Glycerone phosphate (R04292, EC 2.5.1.72). Catalysed by quinolinate synthase: nadA (dcmb_1478).
(3) Quinolinate <=> Nicotinate D-ribonucleotide. Nicotinate D-ribonucleotide + Diphosphate + CO2 <=> Quinolinate + 5-Phospho-alpha-D-ribose 1-diphosphate (R03348, EC 2.4.2.19). Catalysed by nicotinate-nucleotide pyrophosphorylase (carboxylating): nadC (dcmb_1240).
(4) Nicotinate D-ribonucleotide <=> Deamino-NAD+. ATP + Nicotinate D-ribonucleotide <=> Diphosphate + Deamino-NAD+ (R03005, EC 2.7.7.18). Catalysed by nicotinate-nucleotide adenylyltransferase: nadD (dcmb_3).
(5) Deamino-NAD+ <=> NAD+. ATP + Deamino-NAD+ + L-Glutamine + H2O <=> AMP + Diphosphate + NAD+ + L-Glutamate (R00257, EC 6.3.5.1). Catalysed by NAD+ synthase (glutamine-hydrolysing): nadE (dcmb_1007).

[Reaction sequence 9]
(1) D-Fructose 6-phosphate + D-Glyceraldehyde 3-phosphate <=> D-Erythrose 4-phosphate + D-Xylulose 5-phosphate (R01067, EC 2.2.1.1). Catalysed by transketolase: tkt (dcmb_648).
(2) D-Erythrose 4-phosphate + D-Fructose 6-phosphate <=> Sedoheptulose 7-phosphate + D-Glyceraldehyde 3-phosphate. Sedoheptulose 7-phosphate + D-Glyceraldehyde 3-phosphate <=> D-Erythrose 4-phosphate + D-Fructose 6-phosphate (R08575, EC 2.2.1.2). Catalysed by transaldolase: tal (dcmb_1267).
(3) Sedoheptulose 7-phosphate + D-Glyceraldehyde 3-phosphate <=> D-Ribose 5-phosphate + D-Xylulose 5-phosphate (R01641, EC 2.2.1.1). Catalysed by transketolase: tkt.
(4) D-Xylulose 5-phosphate <=> D-Ribulose 5-phosphate. D-Ribulose 5-phosphate <=> D-Xylulose 5-phosphate (R01529, EC 5.1.3.1). Catalysed by ribulose-phosphate 3-epimerase: rpe (dcmb_646).
(5) D-Ribulose 5-phosphate <=> D-Ribose 5-phosphate. D-Ribose 5-phosphate <=> D-Ribulose 5-phosphate (R01056, EC 5.3.1.6). Catalysed by ribose 5-phosphate isomerase B: rpiB (dcmb_647).

[Reaction sequence 10]
(1) Pantothenate <=> D-4'-Phosphopantothenate. ATP + Pantothenate <=> ADP + D-4'-Phosphopantothenate (R03018, EC 2.7.1.33). Catalysed by type III pantothenate kinase: coaX (dcmb_440).
(2) D-4'-Phosphopantothenate <=> (R)-4'-Phosphopantothenoyl-L-cysteine. CTP + D-4'-Phosphopantothenate + L-Cysteine <=> CMP + Diphosphate + (R)-4'-Phosphopantothenoyl-L-cysteine (R04231, EC 6.3.2.5). Catalysed by phosphopantothenoylcysteine decarboxylase / phosphopantothenate---cysteine ligase: coaBC (dcmb_441).
(3) (R)-4'-Phosphopantothenoyl-L-cysteine <=> Pantetheine 4'-phosphate. (R)-4'-Phosphopantothenoyl-L-cysteine <=> Pantetheine 4'-phosphate + CO2 (R03269, EC 4.1.1.36). Catalysed by phosphopantothenoylcysteine decarboxylase / phosphopantothenate---cysteine ligase: coaBC.
(4) Pantetheine 4'-phosphate <=> Dephospho-CoA. ATP + Pantetheine 4'-phosphate <=> Diphosphate + Dephospho-CoA (R03035, EC 2.7.7.3). Catalysed by pantetheine-phosphate adenylyltransferase: coaD (dcmb_193).
(5) Dephospho-CoA <=> CoA. ATP + Dephospho-CoA <=> ADP + CoA (R00130, EC 2.7.1.24). Catalysed by dephospho-CoA kinase: coaE (dcmb_1182).

[Reaction sequence 11]
(1) IMP <=> N6-(1,2-Dicarboxyethyl)-AMP. GTP + IMP + L-Aspartate <=> GDP + Orthophosphate + N6-(1,2-Dicarboxyethyl)-AMP (R01135, EC 6.3.4.4). Catalysed by adenylosuccinate synthase: purA (dcmb_911).
(2) N6-(1,2-Dicarboxyethyl)-AMP <=> AMP. N6-(1,2-Dicarboxyethyl)-AMP <=> Fumarate + AMP (R01083, EC 4.3.2.2). Catalysed by adenylosuccinate lyase: purB (dcmb_807).
(3) AMP <=> ADP. ATP + AMP <=> 2 ADP (R00127, EC 2.7.4.3). Catalysed by adenylate kinase: adk (dcmb_505).
(4) ADP <=> ATP. ATP + NDP <=> ADP + Nucleoside triphosphate (R00331, EC 2.7.4.6). Catalysed by nucleoside-diphosphate kinase: ndk.

[Reaction sequence 12]
(1) Tetrahydrofolate <=> 5,10-Methylenetetrahydrofolate. 5,10-Methylenetetrahydrofolate + Glycine + H2O <=> Tetrahydrofolate + L-Serine (R00945, EC 2.1.2.1). Catalysed by glycine hydroxymethyltransferase: glyA (dcmb_448).
(2) 5,10-Methylenetetrahydrofolate <=> 5,10-Methenyltetrahydrofolate. 5,10-Methylenetetrahydrofolate + NADP+ <=> 5,10-Methenyltetrahydrofolate + NADPH (R01220, EC 1.5.1.5). Catalysed by methylenetetrahydrofolate dehydrogenase (NADP+) / methenyltetrahydrofolate cyclohydrolase: folD (dcmb_670).
(3) 5,10-Methenyltetrahydrofolate <=> 10-Formyltetrahydrofolate. 5,10-Methenyltetrahydrofolate + H2O <=> 10-Formyltetrahydrofolate + H+ (R01655, EC 3.5.4.9). Catalysed by methylenetetrahydrofolate dehydrogenase (NADP+) / methenyltetrahydrofolate cyclohydrolase: folD.
(4) 10-Formyltetrahydrofolate <=> Tetrahydrofolate. Tetrahydrofolate + Formate + ATP <=> ADP + Orthophosphate + 10-Formyltetrahydrofolate (R00943, EC 6.3.4.3). Catalysed by formate--tetrahydrofolate ligase: fhs (dcmb_673).

[Reaction sequence 13]
(1) 3-Methyl-2-oxobutanoic acid + Acetyl-CoA <=> alpha-Isopropylmalate. alpha-Isopropylmalate + CoA <=> Acetyl-CoA + 3-Methyl-2-oxobutanoic acid + H2O (R01213, EC 2.3.3.13). Catalysed by 2-isopropylmalate synthase: dcmb_792, leuA (dcmb_797).
(2) alpha-Isopropylmalate => (2R,3S)-3-Isopropylmalate. alpha-Isopropylmalate <=> 2-Isopropylmaleate + H2O (R03968, EC 4.2.1.33). Catalysed by 3-isopropylmalate/(R)-2-methylmalate dehydratase large subunit: leuC1 (dcmb_459), leuC2 (dcmb_795); 3-isopropylmalate/(R)-2-methylmalate dehydratase small subunit: leuD1 (dcmb_460), leuD2 (dcmb_794). Then: (2R,3S)-3-Isopropylmalate <=> 2-Isopropylmaleate + H2O (R04001, EC 4.2.1.33). Catalysed by 3-isopropylmalate/(R)-2-methylmalate dehydratase large subunit: leuC1, leuC2; 3-isopropylmalate/(R)-2-methylmalate dehydratase small subunit: leuD1, leuD2.
(3) (2R,3S)-3-Isopropylmalate <=> 4-Methyl-2-oxopentanoate. (2R,3S)-3-Isopropylmalate + NAD+ <=> (2S)-2-Isopropyl-3-oxosuccinate + NADH + H+ (R04426, EC 1.1.1.85). Catalysed by 3-isopropylmalate dehydrogenase: leuB (dcmb_793). Then: 4-Methyl-2-oxopentanoate + CO2 <=> (2S)-2-Isopropyl-3-oxosuccinate (R01652). Non-enzymatic.

[Reaction sequence 14]
(1) D-Fructose 6-phosphate <=> D-Glucosamine 6-phosphate. L-Glutamine + D-Fructose 6-phosphate <=> L-Glutamate + D-Glucosamine 6-phosphate (R00768, EC 2.6.1.16). Catalysed by glutamine---fructose-6-phosphate transaminase (isomerizing): glmS (dcmb_540).
(2) D-Glucosamine 6-phosphate <=> alpha-D-Glucosamine 1-phosphate. alpha-D-Glucosamine 1-phosphate <=> D-Glucosamine 6-phosphate (R02060, EC 5.4.2.10). Catalysed by phosphoglucosamine mutase: dcmb_537.
(3) alpha-D-Glucosamine 1-phosphate <=> N-Acetyl-alpha-D-glucosamine 1-phosphate. Acetyl-CoA + alpha-D-Glucosamine 1-phosphate <=> CoA + N-Acetyl-alpha-D-glucosamine 1-phosphate (R05332, EC 2.3.1.157). Catalysed by bifunctional UDP-N-acetylglucosamine pyrophosphorylase / glucosamine-1-phosphate N-acetyltransferase: glmU1 (dcmb_538).
(4) N-Acetyl-alpha-D-glucosamine 1-phosphate <=> UDP-N-acetyl-alpha-D-glucosamine. UTP + N-Acetyl-alpha-D-glucosamine 1-phosphate <=> Diphosphate + UDP-N-acetyl-alpha-D-glucosamine (R00416, EC 2.7.7.23). Catalysed by bifunctional UDP-N-acetylglucosamine pyrophosphorylase / glucosamine-1-phosphate N-acetyltransferase: glmU1.

[Reaction sequence 15]
(1) L-Glutamate <=> L-Glutamyl 5-phosphate. ATP + L-Glutamate <=> ADP + L-Glutamyl 5-phosphate (R00239, EC 2.7.2.11). Catalysed by glutamate 5-kinase: proB (dcmb_1141).
(2) L-Glutamyl 5-phosphate <=> L-Glutamate 5-semialdehyde. L-Glutamate 5-semialdehyde + Orthophosphate + NADP+ <=> L-Glutamyl 5-phosphate + NADPH + H+ (R03313, EC 1.2.1.41). Catalysed by glutamate-5-semialdehyde dehydrogenase: proA (dcmb_1147).
(3) L-Glutamate 5-semialdehyde <=> (S)-1-Pyrroline-5-carboxylate. L-Glutamate 5-semialdehyde <=> (S)-1-Pyrroline-5-carboxylate + H2O (R03314). Non-enzymatic.
(4) (S)-1-Pyrroline-5-carboxylate <=> L-Proline. L-Proline + NADP+ <=> (S)-1-Pyrroline-5-carboxylate + NADPH + H+ (R01251, EC 1.5.1.2). Catalysed by pyrroline-5-carboxylate reductase: proC (dcmb_196).

[Reaction sequence 16]
(1) Carbamoyl phosphate + L-Ornithine <=> L-Citrulline. Carbamoyl phosphate + L-Ornithine <=> Orthophosphate + L-Citrulline (R01398, EC 2.1.3.3). Catalysed by ornithine carbamoyltransferase: argF (dcmb_1253).
(2) L-Citrulline + L-Aspartate <=> N-(L-Arginino)succinate. ATP + L-Citrulline + L-Aspartate <=> AMP + Diphosphate + N-(L-Arginino)succinate (R01954, EC 6.3.4.5). Catalysed by argininosuccinate synthase: argG (dcmb_1119).
(3) N-(L-Arginino)succinate <=> L-Arginine + Fumarate. N-(L-Arginino)succinate <=> Fumarate + L-Arginine (R01086, EC 4.3.2.1). Catalysed by argininosuccinate lyase: argH (dcmb_1120).

[Reaction sequence 17]
(1) L-Serine <=> O-Acetyl-L-serine. L-Serine + Acetyl-CoA <=> O-Acetyl-L-serine + CoA (R00586, EC 2.3.1.30). Catalysed by serine O-acetyltransferase: cysE (dcmb_1476).
(2) O-Acetyl-L-serine + Hydrogen sulfide <=> L-Cysteine. O-Acetyl-L-serine + Hydrogen sulfide <=> L-Cysteine + Acetate (R00897, EC 2.5.1.47). Catalysed by cysteine synthase: cysK (dcmb_1020).

[Reaction sequence 18 (genes listed for only part of it)]
(1) 5-Phospho-alpha-D-ribose 1-diphosphate + L-Glutamine <=> 5-Phosphoribosylamine. 5-Phosphoribosylamine + Diphosphate + L-Glutamate <=> L-Glutamine + 5-Phospho-alpha-D-ribose 1-diphosphate + H2O (R01072, EC 2.4.2.14). Catalysed by amidophosphoribosyltransferase: purF (dcmb_1273).
(2) 5-Phosphoribosylamine <=> 5'-Phosphoribosylglycinamide. ATP + 5-Phosphoribosylamine + Glycine <=> ADP + Orthophosphate + 5'-Phosphoribosylglycinamide (R04144, EC 6.3.4.13). Catalysed by phosphoribosylamine---glycine ligase: purD (dcmb_805).
(3) 5'-Phosphoribosylglycinamide <=> 5'-Phosphoribosyl-N-formylglycinamide. 10-Formyltetrahydrofolate + 5'-Phosphoribosylglycinamide <=> Tetrahydrofolate + 5'-Phosphoribosyl-N-formylglycinamide (R04325, EC 2.1.2.2). Catalysed by phosphoribosylglycinamide formyltransferase 1: dcmb_680.
(4) 5'-Phosphoribosyl-N-formylglycinamide <=> 2-(Formamido)-N1-(5'-phosphoribosyl)acetamidine. ATP + 5'-Phosphoribosyl-N-formylglycinamide + L-Glutamine + H2O <=> ADP + Orthophosphate + 2-(Formamido)-N1-(5'-phosphoribosyl)acetamidine + L-Glutamate (R04463, EC 6.3.5.3). Catalysed by phosphoribosylformylglycinamidine synthase subunit PurQ / glutaminase: purQ (dcmb_392); phosphoribosylformylglycinamidine synthase subunit PurSL: purS (dcmb_393).
(5) 2-(Formamido)-N1-(5'-phosphoribosyl)acetamidine <=> Aminoimidazole ribotide. ATP + 2-(Formamido)-N1-(5'-phosphoribosyl)acetamidine <=> ADP + Orthophosphate + Aminoimidazole ribotide (R04208, EC 6.3.3.1). Catalysed by phosphoribosylformylglycinamidine cyclo-ligase: purM (dcmb_1274).
(6) Aminoimidazole ribotide <=> 5-Carboxyamino-1-(5-phospho-D-ribosyl)imidazole. Reaction R07404. No gene is listed for this step.
(7) 5-Carboxyamino-1-(5-phospho-D-ribosyl)imidazole <=> 1-(5-Phospho-D-ribosyl)-5-amino-4-imidazolecarboxylate (R07405, EC 5.4.99.18). Catalysed by 5-(carboxyamino)imidazole ribonucleotide mutase: purE (dcmb_806).
(8) 1-(5-Phospho-D-ribosyl)-5-amino-4-imidazolecarboxylate <=> 1-(5'-Phosphoribosyl)-5-amino-4-(N-succinocarboxamide)-imidazole. ATP + 1-(5-Phospho-D-ribosyl)-5-amino-4-imidazolecarboxylate + L-Aspartate <=> ADP + Orthophosphate + 1-(5'-Phosphoribosyl)-5-amino-4-(N-succinocarboxamide)-imidazole (R04591, EC 6.3.2.6). Catalysed by phosphoribosylaminoimidazole-succinocarboxamide synthase: purC (dcmb_808).
(9) 1-(5'-Phosphoribosyl)-5-amino-4-(N-succinocarboxamide)-imidazole <=> 1-(5'-Phosphoribosyl)-5-amino-4-imidazolecarboxamide. 1-(5'-Phosphoribosyl)-5-amino-4-(N-succinocarboxamide)-imidazole <=> Fumarate + 1-(5'-Phosphoribosyl)-5-amino-4-imidazolecarboxamide (R04559, EC 4.3.2.2). Catalysed by adenylosuccinate lyase: purB.
(10) 1-(5'-Phosphoribosyl)-5-amino-4-imidazolecarboxamide <=> 1-(5'-Phosphoribosyl)-5-formamido-4-imidazolecarboxamide. 10-Formyltetrahydrofolate + 1-(5'-Phosphoribosyl)-5-amino-4-imidazolecarboxamide <=> Tetrahydrofolate + 1-(5'-Phosphoribosyl)-5-formamido-4-imidazolecarboxamide (R04560, EC 2.1.2.3). Catalysed by phosphoribosylaminoimidazolecarboxamide formyltransferase / IMP cyclohydrolase: purH (dcmb_1276).
(11) 1-(5'-Phosphoribosyl)-5-formamido-4-imidazolecarboxamide <=> IMP. IMP + H2O <=> 1-(5'-Phosphoribosyl)-5-formamido-4-imidazolecarboxamide (R01127, EC 3.5.4.10). Catalysed by phosphoribosylaminoimidazolecarboxamide formyltransferase / IMP cyclohydrolase: purH.

[Reaction sequence 19 (genes listed for only part of it)]
(1) CO2 + D-Ribulose 1,5-bisphosphate <=> 3-Phospho-D-glycerate. Reaction R00024. No gene is listed for this step.
(2) 3-Phospho-D-glycerate <=> 3-Phospho-D-glyceroyl phosphate. ATP + 3-Phospho-D-glycerate <=> ADP + 3-Phospho-D-glyceroyl phosphate (R01512, EC 2.7.2.3). Catalysed by phosphoglycerate kinase: pgk (dcmb_712).
(3) 3-Phospho-D-glyceroyl phosphate <=> D-Glyceraldehyde 3-phosphate. D-Glyceraldehyde 3-phosphate + Orthophosphate + NAD+ <=> 3-Phospho-D-glyceroyl phosphate + NADH + H+ (R01061, EC 1.2.1.12). Catalysed by glyceraldehyde 3-phosphate dehydrogenase (phosphorylating): gap (dcmb_598).
(4) D-Glyceraldehyde 3-phosphate <=> Glycerone phosphate (R01015, EC 5.3.1.1). Catalysed by triosephosphate isomerase (TIM): tpiA (dcmb_710).
(5) D-Glyceraldehyde 3-phosphate + Glycerone phosphate <=> D-Fructose 1,6-bisphosphate. D-Fructose 1,6-bisphosphate <=> Glycerone phosphate + D-Glyceraldehyde 3-phosphate (R01068, EC 4.1.2.13). Catalysed by fructose 1,6-bisphosphate aldolase/phosphatase: fbp (dcmb_1087).
(6) D-Fructose 1,6-bisphosphate <=> D-Fructose 6-phosphate. D-Fructose 1,6-bisphosphate + H2O <=> D-Fructose 6-phosphate + Orthophosphate (R00762, EC 3.1.3.11). Catalysed by fructose 1,6-bisphosphate aldolase/phosphatase: fbp.
(7) D-Fructose 6-phosphate + D-Glyceraldehyde 3-phosphate <=> D-Erythrose 4-phosphate + D-Xylulose 5-phosphate. Reaction R01067 (tkt), as in step 1 of reaction sequence 9.
(8) D-Erythrose 4-phosphate + Glycerone phosphate <=> Sedoheptulose 1,7-bisphosphate. Reaction R01829. No gene is listed for this step.
(9) From the product of step 7: D-Erythrose 4-phosphate + D-Fructose 6-phosphate <=> Sedoheptulose 7-phosphate + D-Glyceraldehyde 3-phosphate. Reaction R08575 (tal), as in step 2 of reaction sequence 9.
(10) From the product of step 8: Sedoheptulose 1,7-bisphosphate <=> Sedoheptulose 7-phosphate. Reaction R01845. No gene is listed for this step.
(11) Sedoheptulose 7-phosphate + D-Glyceraldehyde 3-phosphate <=> D-Ribose 5-phosphate + D-Xylulose 5-phosphate. Reaction R01641 (tkt), as in step 3 of reaction sequence 9.
(12) D-Ribose 5-phosphate <=> D-Ribulose 5-phosphate. Reaction R01056 (rpiB), as in step 5 of reaction sequence 9.
(13) From the product of step 11: D-Xylulose 5-phosphate <=> D-Ribulose 5-phosphate. Reaction R01529 (rpe), as in step 4 of reaction sequence 9.
(14) D-Ribulose 5-phosphate <=> D-Ribulose 1,5-bisphosphate. Reaction R01523. No gene is listed for this step.

[Reaction sequence 20 (genes listed for only part of it)]
(1) alpha-D-Glucose <=> alpha-D-Glucose 6-phosphate. ATP + alpha-D-Glucose <=> ADP + alpha-D-Glucose 6-phosphate (R01786, EC 2.7.1.2). Catalysed by glucokinase: dcmb_48.
(2) alpha-D-Glucose 6-phosphate <=> D-Fructose 6-phosphate (R13199, EC 5.3.1.9). Catalysed by glucose/mannose-6-phosphate isomerase: dcmb_518.
(3) D-Fructose 6-phosphate <=> D-Fructose 1,6-bisphosphate. ATP + D-Fructose 6-phosphate <=> ADP + D-Fructose 1,6-bisphosphate (R00756, EC 2.7.1.11). Catalysed by 6-phosphofructokinase 2: dcmb_1205.
(4) D-Fructose 1,6-bisphosphate <=> Glycerone phosphate + D-Glyceraldehyde 3-phosphate. Reaction R01068 (fbp), as in step 5 of reaction sequence 19.
(5) Glycerone phosphate <=> D-Glyceraldehyde 3-phosphate. Reaction R01015 (tpiA), as in step 4 of reaction sequence 19.
(6) D-Glyceraldehyde 3-phosphate <=> 3-Phospho-D-glyceroyl phosphate. Reaction R01061 (gap), as in step 3 of reaction sequence 19.
(7) 3-Phospho-D-glyceroyl phosphate <=> 3-Phospho-D-glycerate. Reaction R01512 (pgk), as in step 2 of reaction sequence 19.
(8) 3-Phospho-D-glycerate <=> 2-Phospho-D-glycerate. 2-Phospho-D-glycerate <=> 3-Phospho-D-glycerate (R01518, EC 5.4.2.12). Catalysed by 2,3-bisphosphoglycerate-independent phosphoglycerate mutase: dcmb_1521, apgM (dcmb_711).
(9) 2-Phospho-D-glycerate <=> Phosphoenolpyruvate. 2-Phospho-D-glycerate <=> Phosphoenolpyruvate + H2O (R00658, EC 4.2.1.11). Catalysed by enolase 1/2/3: eno (dcmb_601).
(10) Phosphoenolpyruvate <=> Pyruvate. Reaction R00200. No gene is listed for this step.

[Reaction sequence 21 (genes listed for only part of it)]
(1) GTP <=> 2,5-Diamino-6-(5-phospho-D-ribosylamino)pyrimidin-4(3H)-one. GTP + 4 H2O <=> Formate + 2,5-Diamino-6-(5-phospho-D-ribosylamino)pyrimidin-4(3H)-one + 2 Orthophosphate (R00425, EC 3.5.4.25). Catalysed by 3,4-dihydroxy 2-butanone 4-phosphate synthase / GTP cyclohydrolase II: ribBA (dcmb_1052).
(2) 2,5-Diamino-6-(5-phospho-D-ribosylamino)pyrimidin-4(3H)-one <=> 5-Amino-6-(5'-phosphoribosylamino)uracil. 2,5-Diamino-6-(5-phospho-D-ribosylamino)pyrimidin-4(3H)-one + H2O <=> 5-Amino-6-(5'-phosphoribosylamino)uracil + Ammonia (R03459, EC 3.5.4.26). Catalysed by diaminohydroxyphosphoribosylaminopyrimidine deaminase / 5-amino-6-(5-phosphoribosylamino)uracil reductase: ribD (dcmb_1054).
(3) 5-Amino-6-(5'-phosphoribosylamino)uracil <=> 5-Amino-6-(5'-phospho-D-ribitylamino)uracil. 5-Amino-6-(5'-phospho-D-ribitylamino)uracil + NADP+ <=> 5-Amino-6-(5'-phosphoribosylamino)uracil + NADPH + H+ (R03458, EC 1.1.1.193). Catalysed by diaminohydroxyphosphoribosylaminopyrimidine deaminase / 5-amino-6-(5-phosphoribosylamino)uracil reductase: ribD.
(4) 5-Amino-6-(5'-phospho-D-ribitylamino)uracil <=> 5-Amino-6-(1-D-ribitylamino)uracil. Reaction R07280. No gene is listed for this step.
(5) New starting compound: D-Ribulose 5-phosphate <=> L-3,4-Dihydroxybutan-2-one 4-phosphate. D-Ribulose 5-phosphate <=> L-3,4-Dihydroxybutan-2-one 4-phosphate + Formate (R07281, EC 4.1.99.12). Catalysed by 3,4-dihydroxy 2-butanone 4-phosphate synthase / GTP cyclohydrolase II: ribBA.
(6) 5-Amino-6-(1-D-ribitylamino)uracil + L-3,4-Dihydroxybutan-2-one 4-phosphate <=> 6,7-Dimethyl-8-(D-ribityl)lumazine. 5-Amino-6-(1-D-ribitylamino)uracil + L-3,4-Dihydroxybutan-2-one 4-phosphate <=> 6,7-Dimethyl-8-(D-ribityl)lumazine + 2 H2O + Orthophosphate (R04457, EC 2.5.1.78). Catalysed by 6,7-dimethyl-8-ribityllumazine synthase: ribH (dcmb_1051).
(7) 6,7-Dimethyl-8-(D-ribityl)lumazine <=> Riboflavin. 2 6,7-Dimethyl-8-(D-ribityl)lumazine <=> Riboflavin + 5-Amino-6-(1-D-ribitylamino)uracil (R00066, EC 2.5.1.9). Catalysed by riboflavin synthase: ribE (dcmb_1053).
(8) Riboflavin <=> FMN. ATP + Riboflavin <=> ADP + FMN (R00549, EC 2.7.1.26). Catalysed by riboflavin kinase / FMN adenylyltransferase: ribC (dcmb_610).
(9) FMN <=> FAD. ATP + FMN <=> Diphosphate + FAD (R00161, EC 2.7.7.2). Catalysed by riboflavin kinase / FMN adenylyltransferase: ribC.

[Reaction sequence 22 (genes listed for only part of it)]
(1) 5-Phospho-alpha-D-ribose 1-diphosphate <=> 1-(5-Phospho-D-ribosyl)-ATP. 1-(5-Phospho-D-ribosyl)-ATP + Diphosphate <=> ATP + 5-Phospho-alpha-D-ribose 1-diphosphate (R01071, EC 2.4.2.17). Catalysed by ATP phosphoribosyltransferase: hisG (dcmb_812).
(2) 1-(5-Phospho-D-ribosyl)-ATP <=> Phosphoribosyl-AMP. Reaction R04035. No gene is listed for this step.
(3) Phosphoribosyl-AMP <=> 5-(5-Phospho-D-ribosylaminoformimino)-1-(5-phosphoribosyl)-imidazole-4-carboxamide. Phosphoribosyl-AMP + H2O <=> 5-(5-Phospho-D-ribosylaminoformimino)-1-(5-phosphoribosyl)-imidazole-4-carboxamide (R04037, EC 3.5.4.19). Catalysed by phosphoribosyl-AMP cyclohydrolase: dcmb_1188.
(4) 5-(5-Phospho-D-ribosylaminoformimino)-1-(5-phosphoribosyl)-imidazole-4-carboxamide <=> N-(5'-Phospho-D-1'-ribulosylformimino)-5-amino-1-(5''-phospho-D-ribosyl)-4-imidazolecarboxamide (R04640, EC 5.3.1.16). Catalysed by phosphoribosylformimino-5-aminoimidazole carboxamide ribotide isomerase: hisA (dcmb_1190).
(5) N-(5'-Phospho-D-1'-ribulosylformimino)-5-amino-1-(5''-phospho-D-ribosyl)-4-imidazolecarboxamide <=> D-erythro-1-(Imidazol-4-yl)glycerol 3-phosphate. N-(5'-Phospho-D-1'-ribulosylformimino)-5-amino-1-(5''-phospho-D-ribosyl)-4-imidazolecarboxamide + L-Glutamine <=> D-erythro-1-(Imidazol-4-yl)glycerol 3-phosphate + 1-(5'-Phosphoribosyl)-5-amino-4-imidazolecarboxamide + L-Glutamate (R04558, EC 4.3.2.10). Catalysed by imidazole glycerol-phosphate synthase subunit HisF: hisF2 (dcmb_1014), hisF1 (dcmb_895); imidazole glycerol-phosphate synthase subunit HisH: hisH (dcmb_1017).
(6) D-erythro-1-(Imidazol-4-yl)glycerol 3-phosphate <=> 3-(Imidazol-4-yl)-2-oxopropyl phosphate. D-erythro-1-(Imidazol-4-yl)glycerol 3-phosphate <=> 3-(Imidazol-4-yl)-2-oxopropyl phosphate + H2O (R03457, EC 4.2.1.19). Catalysed by imidazoleglycerol-phosphate dehydratase: hisB (dcmb_809).
(7) 3-(Imidazol-4-yl)-2-oxopropyl phosphate <=> L-Histidinol phosphate. L-Histidinol phosphate + 2-Oxoglutarate <=> 3-(Imidazol-4-yl)-2-oxopropyl phosphate + L-Glutamate (R03243, EC 2.6.1.9). Catalysed by histidinol-phosphate aminotransferase: cobD (dcmb_658), hisC (dcmb_810).
(8) L-Histidinol phosphate <=> L-Histidinol. Reaction R03013. No gene is listed for this step.
(9) L-Histidinol <=> L-Histidinal. L-Histidinol + NAD+ <=> L-Histidinal + NADH + H+ (R03012, EC 1.1.1.23). Catalysed by histidinol dehydrogenase: hisD (dcmb_811).
(10) L-Histidinal <=> L-Histidine. L-Histidinal + H2O + NAD+ <=> L-Histidine + NADH + H+ (R01163, EC 1.1.1.23). Catalysed by histidinol dehydrogenase: hisD.

[Reaction sequence 23]
(1) ADP <=> dADP. dADP + Thioredoxin disulfide + H2O <=> Thioredoxin + ADP (R02017, EC 1.17.4.1). Catalysed by ribonucleoside-diphosphate reductase alpha chain: nrd1 (dcmb_249), nrd2 (dcmb_358), nrd3 (dcmb_629).
(2) dADP <=> dATP. ATP + dADP <=> ADP + dATP (R01137, EC 2.7.4.6). Catalysed by nucleoside-diphosphate kinase: ndk.
(3) New starting compound: GDP <=> dGDP. dGDP + Thioredoxin disulfide + H2O <=> GDP + Thioredoxin (R02019, EC 1.17.4.1). Catalysed by ribonucleoside-diphosphate reductase alpha chain: nrd1, nrd2, nrd3.
(4) dGDP <=> dGTP. ATP + dGDP <=> ADP + dGTP (R01857, EC 2.7.4.6). Catalysed by nucleoside-diphosphate kinase: ndk.

Name of this pathway: Metabolic pathways - Dehalococcoides mccartyi DCMB5
KEGG pathway dmd01100
Class: Pathway map
